Glyoxylate and dicarboxylate metabolism in Gardnerella vaginalis
Subsystem of 2702.455 (emmamglass/bacterialvaginosis_interactions), a genome-scale metabolic model of Gardnerella vaginalis. It holds 3 reactions and 3 genes.
The model file names no subsystems; reactions are grouped by the subsystem or pathway that their identifiers have in BiGG, VMH, KEGG or MetaCyc, so a group may be only a fragment of its pathway.
Gene identifiers with a prefix, such as cgy:CGLY_10085, appear to be sequence matches in KEGG and can belong to other species.

1. Phosphoglycolate Phosphatase, Glyoxysomal (rxn35247_c), EC 3.1.3.18
   2-Phosphoglycolate + H2O => Glycolate + Phosphate  (cytosol)
   Genes: cgy:CGLY_10085 or gva:HMPREF0424_0795

2. Formyltetrahydrofolate Hydrolase (rxn32194_c), EC 3.5.1.10
   H2O + 10-Formyltetrahydrofolate <=> Formate + H+ + Tetrahydrofolate  (cytosol)
   Genes: hlr:HALLA_02040

3. 3-Oxalomalate Glyoxylate-Lyase (Oxaloacetate-Forming) (rxn00334_c), EC 4.1.3.13
   3-Oxalomalate <=> Oxaloacetate + Glyoxalate  (cytosol)

Genes: cgy:CGLY_10085, gva:HMPREF0424_0795, hlr:HALLA_02040